Pathway: Metabolic pathways - Sphaerotilus microaerophilus (part 6 of 9)
KEGG pathway smio01100
Organism: Sphaerotilus microaerophilus (Prokaryotes > Bacteria > Betaproteobacteria > Sphaerotilus)
Derived from the reference map by orthology, which does not show that the pathway is active here.

GDP-DDmanHep biosynthesis, sedoheptulose-7P => GDP-DDmanHep (module M01028, partly present)
(3) D-glycero-alpha-D-manno-Heptose 1,7-bisphosphate <=> D-glycero-alpha-D-manno-Heptose 1-phosphate. D-glycero-alpha-D-manno-Heptose 1,7-bisphosphate + H2O <=> D-glycero-alpha-D-manno-Heptose 1-phosphate + Orthophosphate (R09771, EC 3.1.3.83). Catalysed by D-glycero-D-manno-heptose 1,7-bisphosphate phosphatase: CATMQ487_01880.
(4) D-glycero-alpha-D-manno-Heptose 1-phosphate <=> GDP-D-glycero-alpha-D-manno-heptose. Reaction R09772. No gene is listed for this step.

UDP-Xyl/L-Ara biosynthesis, UDP-Glc => UDP-Xyl => UDP-L-Ala (module M00997, partly present)
(1) UDP-glucose <=> UDP-glucuronate. UDP-glucose + H2O + 2 NAD+ <=> UDP-glucuronate + 2 NADH + 2 H+ (R00286, EC 1.1.1.22). Catalysed by UDPglucose 6-dehydrogenase: udg (CATMQ487_19950).
(2) UDP-glucuronate <=> UDP-D-xylose. UDP-glucuronate <=> UDP-D-xylose + CO2 (R01384, EC 4.1.1.35). Catalysed by UDP-glucuronate decarboxylase: CATMQ487_31140.
(3) UDP-D-xylose <=> UDP-L-arabinose. Reaction R01473. No gene is listed for this step.

Further reactions
* (25R)-3alpha,7alpha,12alpha-Trihydroxy-5beta-cholestan-26-oyl-CoA <=> (25S)-3alpha,7alpha,12alpha-Trihydroxy-5beta-cholestan-26-oyl-CoA (R08734, EC 5.1.99.4). Catalysed by alpha-methylacyl-CoA racemase: CATMQ487_32000, CATMQ487_49650.
* (25R)-3alpha,7alpha-Dihydroxy-5beta-cholestanoyl-CoA <=> (25S)-3alpha,7alpha-Dihydroxy-5beta-cholestanoyl-CoA (R08739, EC 5.1.99.4). Catalysed by alpha-methylacyl-CoA racemase: CATMQ487_32000, CATMQ487_49650.
* 3-Oxopropanoate <=> 3-Hydroxypropanoate. 3-Hydroxypropanoate + NADP+ <=> 3-Oxopropanoate + NADPH + H+ (R09289, EC 1.1.1.-). Catalysed by 3-hydroxypropanoate dehydrogenase: CATMQ487_29980, CATMQ487_42960.
* 3-Hydroxypropionyl-CoA <=> Propenoyl-CoA. 3-Hydroxypropionyl-CoA <=> Propenoyl-CoA + H2O (R03045, EC 4.2.1.17). Catalysed by enoyl-CoA hydratase: CATMQ487_07490, dcaE; 3-hydroxyacyl-CoA dehydrogenase / enoyl-CoA hydratase / 3-hydroxybutyryl-CoA epimerase: CATMQ487_32360.
* Propenoyl-CoA <=> Propanoyl-CoA. Propanoyl-CoA + NADP+ <=> Propenoyl-CoA + NADPH + H+ (R00919, EC 1.3.1.-). Catalysed by acrylyl-CoA reductase (NADPH): CATMQ487_18550.
* 3-Methylfumaryl-CoA <=> (3S)-Citramalyl-CoA. 3-Methylfumaryl-CoA + H2O <=> (3S)-Citramalyl-CoA (R09282, EC 4.2.1.153). Catalysed by 3-methylfumaryl-CoA hydratase: CATMQ487_21520.
* 3-Oxo-OPC8-CoA <=> OPC6-CoA. OPC6-CoA + Acetyl-CoA <=> CoA + 3-Oxo-OPC8-CoA (R07891, EC 2.3.1.16). Catalysed by acetyl-CoA acyltransferase: CATMQ487_08360, CATMQ487_24140, CATMQ487_32020, atoB.
* 3-Oxo-OPC6-CoA <=> OPC4-CoA. OPC4-CoA + Acetyl-CoA <=> CoA + 3-Oxo-OPC6-CoA (R07895, EC 2.3.1.16). Catalysed by acetyl-CoA acyltransferase: CATMQ487_08360, CATMQ487_24140, CATMQ487_32020, atoB.
* 3-Oxo-OPC4-CoA <=> (+)-7-Isojasmonic acid CoA. (+)-7-Isojasmonic acid CoA + Acetyl-CoA <=> CoA + 3-Oxo-OPC4-CoA (R07899, EC 2.3.1.16). Catalysed by acetyl-CoA acyltransferase: CATMQ487_08360, CATMQ487_24140, CATMQ487_32020, atoB.
* Acetoacetyl-CoA <=> (R)-3-Hydroxybutanoyl-CoA. (R)-3-Hydroxybutanoyl-CoA + NADP+ <=> Acetoacetyl-CoA + NADPH + H+ (R01977, EC 1.1.1.36). Catalysed by acetoacetyl-CoA reductase: phbB-2 (CATMQ487_09690), phbB (CATMQ487_34580).
* (R)-3-Hydroxybutanoyl-CoA <=> Crotonoyl-CoA. (R)-3-Hydroxybutanoyl-CoA <=> Crotonoyl-CoA + H2O (R03027, EC 4.2.1.55). Catalysed by 3-hydroxybutyryl-CoA dehydratase: CATMQ487_17950.
* 2-Oxoglutarate <=> L-Glutamate. L-Glutamate + NADP+ + H2O <=> 2-Oxoglutarate + Ammonia + NADPH + H+ (R00248, EC 1.4.1.13, 1.4.1.3). Catalysed by glutamate dehydrogenase (NAD(P)+): gdhA (CATMQ487_39150); glutamate synthase (NADPH) large chain: CATMQ487_13900; glutamate synthase (NADPH) small chain: gltD (CATMQ487_13910).
* 5'-Methylthioadenosine <=> 5-Methylthio-D-ribose. 5'-Methylthioadenosine + H2O <=> Adenine + 5-Methylthio-D-ribose (R01401, EC 3.2.2.9). Catalysed by adenosylhomocysteine nucleosidase: CATMQ487_07170.
* 5'-Methylthioadenosine <=> S-Methyl-5-thio-D-ribose 1-phosphate. 5'-Methylthioadenosine + Orthophosphate <=> Adenine + S-Methyl-5-thio-D-ribose 1-phosphate (R01402, EC 2.4.2.28). Catalysed by purine-nucleoside/S-methyl-5'-thioadenosine phosphorylase / adenosine deaminase: CATMQ487_34620.
* 4-Methylthio-2-oxobutanoic acid <=> L-Methionine. 4-Methylthio-2-oxobutanoic acid + L-Glutamate <=> L-Methionine + 2-Oxoglutarate (R07396, EC 2.6.1.57). Catalysed by aromatic-amino-acid transaminase: tyrB, CATMQ487_40760.
* Uroporphyrinogen III <=> Precorrin 2. 2 S-Adenosyl-L-methionine + Uroporphyrinogen III <=> 2 S-Adenosyl-L-homocysteine + Precorrin 2 (R03194, EC 2.1.1.107). Catalysed by uroporphyrin-III C-methyltransferase: cobA-1 (CATMQ487_20780), CATMQ487_45870; uroporphyrinogen III methyltransferase / synthase: CATMQ487_44570.
* Sirohydrochlorin <=> Cobalt-sirohydrochlorin. Sirohydrochlorin + Cobalt ion <=> Cobalt-sirohydrochlorin + 2 H+ (R05807, EC 4.99.1.3). Catalysed by sirohydrochlorin cobaltochelatase: CATMQ487_34780.
* Cobyrinate <=> Cob(II)yrinate a,c diamide. Cobyrinate + 2 L-Glutamine + 2 ATP + 2 H2O <=> Cob(II)yrinate a,c diamide + 2 L-Glutamate + 2 ADP + 2 Orthophosphate (R05815, EC 6.3.5.11). Catalysed by cobyrinic acid a,c-diamide synthase: cbiA (CATMQ487_48910).
* Geranylgeranyl diphosphate <=> Prephytoene diphosphate. 2 Geranylgeranyl diphosphate <=> Diphosphate + Prephytoene diphosphate (R02065, EC 2.5.1.32). Catalysed by 15-cis-phytoene synthase: CATMQ487_23660.
* Prephytoene diphosphate <=> 15-cis-Phytoene. Prephytoene diphosphate <=> Diphosphate + 15-cis-Phytoene (R04218, EC 2.5.1.32). Catalysed by 15-cis-phytoene synthase: CATMQ487_23660.
* trans-Anhydromevalonate 5-phosphate <=> Isopentenyl phosphate. trans-Anhydromevalonate 5-phosphate <=> Isopentenyl phosphate + CO2 (R12895, EC 4.1.1.126). Catalysed by flavin prenyltransferase: ubiX.
* L-2-Aminoadipate <=> 2-Oxoadipate. L-2-Aminoadipate + 2-Oxoglutarate <=> 2-Oxoadipate + L-Glutamate (R01939, EC 2.6.1.39). Catalysed by 2-aminoadipate transaminase: avtA (CATMQ487_49950).
* Hydrogenobyrinate <=> Hydrogenobyrinate a,c diamide. Hydrogenobyrinate + 2 L-Glutamine + 2 ATP + 2 H2O <=> Hydrogenobyrinate a,c diamide + 2 Orthophosphate + 2 L-Glutamate + 2 ADP (R05224, EC 6.3.5.9). Catalysed by cobyrinic acid a,c-diamide synthase: cbiA.
* D-Ribulose 1,5-bisphosphate <=> 2-Phosphoglycolate + 3-Phospho-D-glycerate. D-Ribulose 1,5-bisphosphate + Oxygen <=> 3-Phospho-D-glycerate + 2-Phosphoglycolate (R03140, EC 4.1.1.39). Catalysed by ribulose-bisphosphate carboxylase large chain: cbbM.
* 2-Phosphoglycolate <=> Glycolate. 2-Phosphoglycolate + H2O <=> Glycolate + Orthophosphate (R01334, EC 3.1.3.18). Catalysed by phosphoglycolate phosphatase: CATMQ487_09460, CATMQ487_12710, gph (CATMQ487_48010).
* Glycolate + Oxygen <=> Glyoxylate + Hydrogen peroxide (R00475, EC 1.1.3.15). Catalysed by glycolate dehydrogenase FAD-linked subunit: glcD (CATMQ487_47690); glycolate dehydrogenase FAD-binding subunit: glcE (CATMQ487_47680); glycolate dehydrogenase iron-sulfur subunit: glcF (CATMQ487_47670).
* Glyoxylate + L-Glutamate <=> 2-Oxoglutarate + Glycine. Glycine + 2-Oxoglutarate <=> Glyoxylate + L-Glutamate (R00372, EC 2.6.1.-). Catalysed by 2-aminoadipate transaminase: avtA.
* Glyoxylate <=> Glycine. L-Alanine + Glyoxylate <=> Pyruvate + Glycine (R00369, EC 2.6.1.-). Catalysed by 2-aminoadipate transaminase: avtA.
* Hydroxypyruvate <=> D-Glycerate. D-Glycerate + NADP+ <=> Hydroxypyruvate + NADPH + H+ (R01392, EC 1.1.1.79, 1.1.1.81). Catalysed by glyoxylate/hydroxypyruvate/2-ketogluconate reductase: CATMQ487_36060; glyoxylate/hydroxypyruvate reductase: CATMQ487_05860.
* Uridine <=> alpha-D-Ribose 1-phosphate. Uridine + Orthophosphate <=> Uracil + alpha-D-Ribose 1-phosphate (R01876, EC 2.4.2.2). Catalysed by purine/pyrimidine-nucleoside phosphorylase: CATMQ487_43870.
* 4-Amino-2-methyl-5-(phosphooxymethyl)pyrimidine <=> 4-Amino-5-hydroxymethyl-2-methylpyrimidine diphosphate. ATP + 4-Amino-2-methyl-5-(phosphooxymethyl)pyrimidine <=> ADP + 4-Amino-5-hydroxymethyl-2-methylpyrimidine diphosphate (R04509, EC 2.7.4.7). Catalysed by hydroxymethylpyrimidine/phosphomethylpyrimidine kinase: CATMQ487_51900.
* Thiamin monophosphate <=> Thiamin diphosphate. ATP + Thiamin monophosphate <=> ADP + Thiamin diphosphate (R00617, EC 2.7.4.16). Catalysed by thiamine-monophosphate kinase: thiL (CATMQ487_08520).
* 1,4-Dihydroxy-2-naphthoate + all-trans-Polyprenyl diphosphate <=> Demethylmenaquinol. all-trans-Polyprenyl diphosphate + 1,4-Dihydroxy-2-naphthoate <=> Demethylmenaquinol + Diphosphate + CO2 (R10757, EC 2.5.1.74). Catalysed by 1,4-dihydroxy-2-naphthoate polyprenyltransferase: menA (CATMQ487_46690).
* Demethylmenaquinol <=> Menaquinol. Demethylmenaquinol + S-Adenosyl-L-methionine <=> Menaquinol + S-Adenosyl-L-homocysteine (R09736, EC 2.1.1.163). Catalysed by demethylmenaquinone methyltransferase / 2-methoxy-6-polyprenyl-1,4-benzoquinol methylase: ubiE_1, CATMQ487_44520, ubiE_2.
* 2-Polyprenyl-6-methoxyphenol <=> 2-Methoxy-6-all-trans-polyprenyl-1,4-benzoquinol. 2-Polyprenyl-6-methoxyphenol + Oxygen <=> 2-Methoxy-6-all-trans-polyprenyl-1,4-benzoquinol + H2O (R12658, EC 1.14.13.-). Catalysed by 2-octaprenyl-6-methoxyphenol hydroxylase: CATMQ487_49770.
* D-Xylulose <=> D-Xylulose 5-phosphate. ATP + D-Xylulose <=> ADP + D-Xylulose 5-phosphate (R01639, EC 2.7.1.17). Catalysed by xylulokinase: dalK (CATMQ487_01970).
* Coproporphyrin III <=> Fe-coproporphyrin III. Fe-coproporphyrin III + 2 H+ <=> Coproporphyrin III + Fe2+ (R11329, EC 4.99.1.9). Catalysed by protoporphyrin/coproporphyrin ferrochelatase: hemH.
* Isopenicillin N <=> Penicillin N (R04147, EC 5.1.1.17). Catalysed by isopenicillin-N epimerase: CATMQ487_06660.
* Pyruvate <=> L-Alanine. L-Alanine + 2-Oxoglutarate <=> Pyruvate + L-Glutamate (R00258, EC 2.6.1.2). Catalysed by alanine-synthesizing transaminase: CATMQ487_24430.
* CO2 <=> Formylmethanofuran. Formylmethanofuran + 2 Oxidized ferredoxin + H2O <=> Methanofuran + 2 Reduced ferredoxin + CO2 + 2 H+ (R03015, EC 1.2.7.12). Catalysed by formylmethanofuran dehydrogenase subunit A: fwdA (CATMQ487_35810); formylmethanofuran dehydrogenase subunit B: CATMQ487_35800; formylmethanofuran dehydrogenase subunit C: CATMQ487_35830.
* Formylmethanofuran <=> 5-Formyl-5,6,7,8-tetrahydromethanopterin. Formylmethanofuran + 5,6,7,8-Tetrahydromethanopterin <=> Methanofuran + 5-Formyl-5,6,7,8-tetrahydromethanopterin (R03390, EC 2.3.1.101). Catalysed by formylmethanofuran--tetrahydromethanopterin N-formyltransferase: ffsA (CATMQ487_35820).
* 5-Formyl-5,6,7,8-tetrahydromethanopterin <=> 5,10-Methenyltetrahydromethanopterin. 5,10-Methenyltetrahydromethanopterin + H2O <=> 5-Formyl-5,6,7,8-tetrahydromethanopterin + H+ (R03464, EC 3.5.4.27). Catalysed by methenyltetrahydromethanopterin cyclohydrolase: mch (CATMQ487_35670).
* Anthraniloyl-CoA <=> 2-Methylquinolin-4-ol. Anthraniloyl-CoA + 2 Malonyl-CoA <=> 2-Methylquinolin-4-ol + 3 CO2 + 3 CoA (R12049, EC 2.3.1.-). Catalysed by acyl carrier protein: CATMQ487_08220, acpP (CATMQ487_12910), CATMQ487_44270, acpC (CATMQ487_44500).
* Indoleglycerol phosphate <=> Indole. Indoleglycerol phosphate <=> Indole + D-Glyceraldehyde 3-phosphate (R02340, EC 4.2.1.20). Catalysed by tryptophan synthase alpha chain: trpA; tryptophan synthase beta chain: trpB_2; tryptophan synthase beta chain: trpB_1.
* Acetate <=> Acetyl-CoA. ATP + Acetate + CoA <=> AMP + Diphosphate + Acetyl-CoA (R00235, EC 6.2.1.1). Catalysed by acetyl-CoA synthetase: CATMQ487_08260, acsA (CATMQ487_15500), CATMQ487_22440.
* L-Gulonate <=> L-Gulono-1,4-lactone. L-Gulono-1,4-lactone + H2O <=> L-Gulonate (R02933, EC 3.1.1.17). Catalysed by gluconolactonase: CATMQ487_35040.
* 2-Aminomuconate semialdehyde <=> 2-Aminomuconate. 2-Aminomuconate semialdehyde + NAD+ + H2O <=> 2-Aminomuconate + H+ + NADH (R03889, EC 1.2.1.32). Catalysed by aminomuconate-semialdehyde/2-hydroxymuconate-6-semialdehyde dehydrogenase: CATMQ487_04120, CATMQ487_17550.
* 5,10-Methylenetetrahydrofolate <=> 5-Methyltetrahydrofolate. 5-Methyltetrahydrofolate + NAD+ <=> 5,10-Methylenetetrahydrofolate + NADH + H+ (R07168, EC 1.5.1.54). Catalysed by methylenetetrahydrofolate reductase (NADH): CATMQ487_03470, metF (CATMQ487_05160).
* Thiamin monophosphate <=> Thiamine. Thiamin monophosphate + H2O <=> Thiamine + Orthophosphate (R02135, EC 3.1.3.100). Catalysed by ribosome biogenesis GTPase / thiamine phosphate phosphatase: rsgA_1 (CATMQ487_17680), rsgA_2 (CATMQ487_47310).
* 2-trans,6-trans-Farnesal <=> Farnesoic acid. 2-trans,6-trans-Farnesal + NAD+ + H2O <=> Farnesoic acid + NADH + H+ (R08146, EC 1.2.1.3). Catalysed by aldehyde dehydrogenase (NAD+): CATMQ487_43390.
* L-Threonine <=> 2-Oxobutanoate. L-Threonine <=> 2-Oxobutanoate + Ammonia (R00996, EC 4.3.1.19). Catalysed by threonine dehydratase: ilvA_1 (CATMQ487_13670); L-serine/L-threonine ammonia-lyase: ilvA_2 (CATMQ487_35270).
* S-Adenosyl-L-homocysteine <=> S-Ribosyl-L-homocysteine. S-Adenosyl-L-homocysteine + H2O <=> S-Ribosyl-L-homocysteine + Adenine (R00194, EC 3.2.2.9). Catalysed by adenosylhomocysteine nucleosidase: CATMQ487_07170.
* Ammonia <=> L-Glutamine. ATP + L-Glutamate + Ammonia <=> ADP + Orthophosphate + L-Glutamine (R00253, EC 6.3.1.2). Catalysed by glutamine synthetase: CATMQ487_21620, CATMQ487_27660.
* (2R)-3-Sulfolactate <=> 3-Sulfopyruvate. (2R)-3-Sulfolactate + NAD+ <=> 3-Sulfopyruvate + NADH + H+ (R07136, EC 1.1.1.37). Catalysed by malate dehydrogenase: mdh.
* L-Arginine <=> L-Ornithine + Urea. L-Arginine + H2O <=> L-Ornithine + Urea (R00551, EC 3.5.3.1). Catalysed by arginase: CATMQ487_27490.
* D-Glyceraldehyde <=> D-Glycerate. D-Glyceraldehyde + H2O + Oxidized ferredoxin <=> D-Glycerate + H+ + Reduced ferredoxin (R08571, EC 1.2.7.5). Catalysed by aldehyde:ferredoxin oxidoreductase: CATMQ487_22650.
* Sedoheptulose 7-phosphate <=> D-glycero-beta-D-manno-Heptose 7-phosphate (R05645, EC 5.3.1.28). Catalysed by D-sedoheptulose 7-phosphate isomerase: CATMQ487_39060.
* D-glycero-beta-D-manno-Heptose 1,7-bisphosphate <=> D-glycero-beta-D-manno-Heptose 1-phosphate. D-glycero-beta-D-manno-Heptose 1,7-bisphosphate + H2O <=> D-glycero-beta-D-manno-Heptose 1-phosphate + Orthophosphate (R05647, EC 3.1.3.82). Catalysed by D-glycero-D-manno-heptose 1,7-bisphosphate phosphatase: CATMQ487_01880.
* Propanoyl-CoA <=> Propenoyl-CoA. Electron-transferring flavoprotein + Propanoyl-CoA <=> Reduced electron-transferring flavoprotein + Propenoyl-CoA (R04432, EC 1.3.8.1). Catalysed by butyryl-CoA dehydrogenase: acads.
* 3-Oxopropanoate <=> Acetyl-CoA. 3-Oxopropanoate + CoA + NAD+ <=> Acetyl-CoA + CO2 + NADH + H+ (R00705, EC 1.2.1.18, 1.2.1.27). Catalysed by malonate-semialdehyde dehydrogenase (acetylating) / methylmalonate-semialdehyde dehydrogenase: mmsA (CATMQ487_04730).
* 3-Oxopropanoate <=> Acetyl-CoA. 3-Oxopropanoate + CoA + NADP+ <=> Acetyl-CoA + CO2 + NADPH + H+ (R00706, EC 1.2.1.18). Catalysed by malonate-semialdehyde dehydrogenase (acetylating) / methylmalonate-semialdehyde dehydrogenase: mmsA.
* Reduced FMN <=> FMN. Reduced FMN + NAD+ <=> FMN + NADH + H+ (R05705, EC 1.5.1.36). Catalysed by 4-hydroxyphenylacetate 3-hydroxylase, reductase component: CATMQ487_31590.
* 2-Hydroxy-3-carboxy-6-oxo-7-methylocta-2,4-dienoate <=> 2-Hydroxy-6-oxo-7-methylocta-2,4-dienoate. 2-Hydroxy-3-carboxy-6-oxo-7-methylocta-2,4-dienoate <=> 2-Hydroxy-6-oxo-7-methylocta-2,4-dienoate + CO2 (R05377, EC 4.1.1.-). Catalysed by HCOMODA/2-hydroxy-3-carboxy-muconic semialdehyde decarboxylase: CATMQ487_00270.
* Acetoacetate <=> (R)-3-Hydroxybutanoate. (R)-3-Hydroxybutanoate + NAD+ <=> Acetoacetate + NADH + H+ (R01361, EC 1.1.1.30). Catalysed by 3-hydroxybutyrate dehydrogenase: bdhA (CATMQ487_26710).
* 1-Dephospho-KDO2-lipid A <=> 1-PEtN-KDO2-lipid A. Phosphatidylethanolamine + 1-Dephospho-KDO2-lipid A <=> Diacylglycerol + 1-PEtN-KDO2-lipid A (R12202, EC 2.7.8.43). Catalysed by lipid A ethanolaminephosphotransferase: yjdB (CATMQ487_42400).
* 4'-Dephosphorylated 1-PEtN-KDO-lipid A <=> H. pylori KDO-lipid A. 4'-Dephosphorylated 1-PEtN-KDO-lipid A + H2O <=> H. pylori KDO-lipid A + (R)-3-(Tetradecanoyloxy)hexadecanoic acid (R12204, EC 3.1.1.-). Catalysed by lipid A 3-O-deacylase: CATMQ487_09610.
* L-Serine <=> Pyruvate. L-Serine <=> Pyruvate + Ammonia (R00220, EC 4.3.1.17, 4.3.1.19). Catalysed by L-serine dehydratase: sdaA (CATMQ487_50770); threonine dehydratase: ilvA_1; L-serine/L-threonine ammonia-lyase: ilvA_2.
* 3-Aminopropanal <=> beta-Alanine. 3-Aminopropanal + NAD+ + H2O <=> beta-Alanine + NADH + H+ (R00904, EC 1.2.1.3). Catalysed by aldehyde dehydrogenase (NAD+): CATMQ487_43390.
* L-Histidine <=> Hercynine. L-Histidine + 3 S-Adenosyl-L-methionine + H+ <=> Hercynine + 3 S-Adenosyl-L-homocysteine (R01169, EC 2.1.1.44). Catalysed by L-histidine Nalpha-methyltransferase: CATMQ487_21580.
* 1D-myo-Inositol 3-phosphate <=> myo-Inositol. 1D-myo-Inositol 3-phosphate + H2O <=> myo-Inositol + Orthophosphate (R01187, EC 3.1.3.25). Catalysed by myo-inositol-1(or 4)-monophosphatase: CATMQ487_41410.
* N4-Acetylaminobutanal <=> 4-Acetamidobutanoate. N4-Acetylaminobutanal + NAD+ + H2O <=> 4-Acetamidobutanoate + NADH + H+ (R05050, EC 1.2.1.3). Catalysed by aldehyde dehydrogenase (NAD+): CATMQ487_43390.
* gamma-L-Glutamylputrescine <=> gamma-Glutamyl-gamma-aminobutyraldehyde. gamma-L-Glutamylputrescine + H2O + Oxygen <=> gamma-Glutamyl-gamma-aminobutyraldehyde + Ammonia + Hydrogen peroxide (R07415, EC 1.4.3.-). Catalysed by gamma-glutamylputrescine oxidase: CATMQ487_27680.
* 3'-Phosphoadenylyl sulfate <=> Sulfite. Thioredoxin + 3'-Phosphoadenylyl sulfate <=> Thioredoxin disulfide + Sulfite + Adenosine 3',5'-bisphosphate (R02021, EC 1.8.4.8). Catalysed by phosphoadenosine phosphosulfate reductase: CATMQ487_20750.
* Sulfite <=> Hydrogen sulfide. Hydrogen sulfide + 3 NADP+ + 3 H2O <=> Sulfite + 3 NADPH + 3 H+ (R00858, EC 1.8.1.2). Catalysed by sulfite reductase (NADPH) hemoprotein beta-component: CATMQ487_20730.
* UDP-alpha-D-galactose <=> UDP-glucose. UDP-glucose <=> UDP-alpha-D-galactose (R00291, EC 5.1.3.2). Catalysed by UDP-glucose 4-epimerase: CATMQ487_51180.
* 2-Oxo-2,3-dihydrofuran-5-acetate <=> 3-Oxoadipate. 2-Oxo-2,3-dihydrofuran-5-acetate + H2O <=> 3-Oxoadipate (R02991, EC 3.1.1.24). Catalysed by 3-oxoadipate enol-lactonase: CATMQ487_07410.
* 1-Acyl-sn-glycerol 3-phosphate <=> Phosphatidate. Phosphatidate + CoA <=> 1-Acyl-sn-glycerol 3-phosphate + Acyl-CoA (R02241, EC 2.3.1.51). Catalysed by 1-acyl-sn-glycerol-3-phosphate acyltransferase: CATMQ487_01870, CATMQ487_51750.
* 1,2-Diacyl-sn-glycerol <=> Triacylglycerol. Triacylglycerol + CoA <=> 1,2-Diacyl-sn-glycerol + Acyl-CoA (R02251, EC 2.3.1.20). Catalysed by wax synthase / diacylglycerol O-acyltransferase: CATMQ487_24880, CATMQ487_50700, CATMQ487_50710.
* 2,5-Dioxopentanoate <=> 2-Oxoglutarate. 2,5-Dioxopentanoate + NADP+ + H2O <=> 2-Oxoglutarate + NADPH + H+ (R00264, EC 1.2.1.3). Catalysed by aldehyde dehydrogenase (NAD+): CATMQ487_43390.
* (S)-1-Pyrroline-5-carboxylate <=> L-Proline. L-Proline + NAD+ <=> (S)-1-Pyrroline-5-carboxylate + NADH + H+ (R01248, EC 1.5.1.2). Catalysed by pyrroline-5-carboxylate reductase: proC.
* 4-Amino-5-hydroxymethyl-2-methylpyrimidine <=> 4-Amino-2-methyl-5-(phosphooxymethyl)pyrimidine. ATP + 4-Amino-5-hydroxymethyl-2-methylpyrimidine <=> ADP + 4-Amino-2-methyl-5-(phosphooxymethyl)pyrimidine (R03471, EC 2.7.1.49). Catalysed by hydroxymethylpyrimidine/phosphomethylpyrimidine kinase: CATMQ487_51900.
* dTDP-4-amino-4,6-dideoxy-D-glucose <=> dTDP-4-acetamido-4,6-dideoxy-D-glucose. Acetyl-CoA + dTDP-4-amino-4,6-dideoxy-D-glucose <=> CoA + dTDP-4-acetamido-4,6-dideoxy-D-glucose (R10174, EC 2.3.1.209). Catalysed by dTDP-4-amino-4,6-dideoxy-D-glucose acyltransferase: vioB (CATMQ487_13220).
* 4-Aminobutanoate <=> Succinate semialdehyde. 4-Aminobutanoate + 2-Oxoglutarate <=> Succinate semialdehyde + L-Glutamate (R01648, EC 2.6.1.19). Catalysed by 5-aminovalerate/4-aminobutyrate aminotransferase: CATMQ487_24920.
* Succinate semialdehyde <=> Succinate. Succinate semialdehyde + NAD+ + H2O <=> Succinate + NADH + H+ (R00713, EC 1.2.1.16). Catalysed by succinate-semialdehyde dehydrogenase / glutarate-semialdehyde dehydrogenase: gabG.
* Succinate semialdehyde <=> Succinate. Succinate semialdehyde + NADP+ + H2O <=> Succinate + NADPH + H+ (R00714, EC 1.2.1.16, 1.2.1.79). Catalysed by succinate-semialdehyde dehydrogenase / glutarate-semialdehyde dehydrogenase: gabG.
* Prephenate <=> L-Arogenate. Oxaloacetate + L-Arogenate <=> L-Aspartate + Prephenate (R01731, EC 2.6.1.57). Catalysed by aromatic-amino-acid transaminase: tyrB, CATMQ487_40760.
* alpha-D-Glucose 6-phosphate <=> D-Glucose 1-phosphate. D-Glucose 1-phosphate <=> alpha-D-Glucose 6-phosphate (R00959, EC 5.4.2.2). Catalysed by phosphoglucomutase: CATMQ487_26630.
* Toluene <=> Benzyl alcohol. Benzyl alcohol + 2 Oxidized ferredoxin + H2O <=> Toluene + Oxygen + 2 Reduced ferredoxin + 2 H+ (R02550, EC 1.14.13.-). Catalysed by toluene monooxygenase system protein A: CATMQ487_04310; toluene monooxygenase system protein B: CATMQ487_04320; toluene monooxygenase system ferredoxin subunit: CATMQ487_04330; toluene monooxygenase system protein D: CATMQ487_04340; toluene monooxygenase system protein E: CATMQ487_04350; toluene monooxygenase electron transfer component: mphP_2 (CATMQ487_04360).
* Phthalate <=> cis-4,5-Dihydroxycyclohexa-1(6),2-diene-1,2-dicarboxylate. Phthalate + Oxygen + NADH + H+ <=> cis-4,5-Dihydroxycyclohexa-1(6),2-diene-1,2-dicarboxylate + NAD+ (R03630, EC 1.14.12.7). Catalysed by phthalate 4,5-dioxygenase: CATMQ487_34500.
* Siroheme <=> 12,18-Didecarboxysiroheme. Siroheme <=> 12,18-Didecarboxysiroheme + 2 CO2 (R12000, EC 4.1.1.111). Catalysed by siroheme decarboxylase: CATMQ487_46310, CATMQ487_46320.
* L-Arogenate <=> L-Phenylalanine. L-Arogenate <=> L-Phenylalanine + H2O + CO2 (R00691, EC 4.2.1.51). Catalysed by chorismate mutase / prephenate dehydratase: CATMQ487_45700.
* Nitrate <=> Nitrite. Nitrate + Hydroquinone <=> Nitrite + Quinone + H2O (R09497, EC 1.7.5.1). Catalysed by nitrate reductase / nitrite oxidoreductase, alpha subunit: narG; nitrate reductase / nitrite oxidoreductase, beta subunit: narH; nitrate reductase gamma subunit: narI.
* Methanol <=> Formaldehyde. Methanol + 2 Ferricytochrome cL <=> Formaldehyde + 2 Ferrocytochrome cL + 2 H+ (R01146, EC 1.1.2.10). Catalysed by lanthanide-dependent methanol dehydrogenase: CATMQ487_36040.
* D-Arginine <=> 5-Guanidino-2-oxopentanoate. D-Arginine + Acceptor + H2O <=> 5-Guanidino-2-oxopentanoate + Ammonia + Reduced acceptor (R11018, EC 1.4.99.6). Catalysed by D-arginine dehydrogenase: dauA (CATMQ487_23460).
* UDP-N-acetyl-alpha-D-glucosamine <=> UDP-N-acetyl-D-mannosamine (R00420, EC 5.1.3.14). Catalysed by UDP-N-acetylglucosamine 2-epimerase (non-hydrolysing): CATMQ487_43920.
* Hexadecanoic acid <=> Palmitoyl-CoA. ATP + Hexadecanoic acid + CoA <=> AMP + Palmitoyl-CoA + Diphosphate (R01280, EC 6.2.1.3). Catalysed by long-chain-fatty-acid---CoA ligase: fadD_1 (CATMQ487_03200), fadD_2 (CATMQ487_07150), CATMQ487_13510, CATMQ487_23220, CATMQ487_42880, CATMQ487_42940.
* Ubiquinone + NADH + H+ => Ubiquinol + NAD+. Ubiquinone + NADH + H+ + 4 H+ <=> Ubiquinol + NAD+ + 4 H+ (R11945, EC 7.1.1.2). Catalysed by NADH-quinone oxidoreductase subunit A: nuoA (CATMQ487_15630); NADH-quinone oxidoreductase subunit B: nuoB1 (CATMQ487_15640); NADH-quinone oxidoreductase subunit C: nuoC (CATMQ487_15650); NADH-quinone oxidoreductase subunit D: nuoD (CATMQ487_15660); NADH-quinone oxidoreductase subunit E: nuoE (CATMQ487_15670); NADH-quinone oxidoreductase subunit F: nuoF (CATMQ487_15680); NADH-quinone oxidoreductase subunit G: nuoG (CATMQ487_15690); NADH-quinone oxidoreductase subunit H: nuoH (CATMQ487_15700); NADH-quinone oxidoreductase subunit I: nuoI (CATMQ487_15710); NADH-quinone oxidoreductase subunit J: nuoJ (CATMQ487_15720); NADH-quinone oxidoreductase subunit K: nuoK (CATMQ487_15730); NADH-quinone oxidoreductase subunit L: nuoL (CATMQ487_15740); NADH-quinone oxidoreductase subunit M: nuoM (CATMQ487_15750); NADH-quinone oxidoreductase subunit N: nuoN (CATMQ487_15760).
* D-Ribose 5-phosphate <=> 5-Phospho-alpha-D-ribose 1-diphosphate. ATP + D-Ribose 5-phosphate <=> AMP + 5-Phospho-alpha-D-ribose 1-diphosphate (R01049, EC 2.7.6.1). Catalysed by ribose-phosphate pyrophosphokinase: CATMQ487_04570, CATMQ487_09600, prsA (CATMQ487_10830).
* Thiosulfate <=> Sulfate. Thiosulfate + 5 H2O + 8 Ferricytochrome c <=> 2 Sulfate + 8 Ferrocytochrome c + 10 H+ (R10151). Catalysed by L-cysteine S-thiosulfotransferase: CATMQ487_48680; L-cysteine S-thiosulfotransferase: CATMQ487_48670; S-sulfosulfanyl-L-cysteine sulfohydrolase: soxB (CATMQ487_48660); sulfane dehydrogenase subunit SoxC: soxC (CATMQ487_48720); sulfur-oxidizing protein SoxY: CATMQ487_22940, CATMQ487_35940, CATMQ487_35990, soxY (CATMQ487_48700); sulfur-oxidizing protein SoxZ: soxZ (CATMQ487_48690); S-disulfanyl-L-cysteine oxidoreductase SoxD: CATMQ487_48710.
* Hydrogen sulfide <=> Sulfur. Hydrogen sulfide + 2 Ferricytochrome c <=> Sulfur + 2 Ferrocytochrome c + 2 H+ (R09499, EC 1.8.2.3). Catalysed by sulfide dehydrogenase [flavocytochrome c] flavoprotein chain: fccB-2_1 (CATMQ487_07890), fccB-2_2 (CATMQ487_38490), fccB-2_3 (CATMQ487_48620); cytochrome subunit of sulfide dehydrogenase: CATMQ487_07880, fccA (CATMQ487_38500), CATMQ487_48610.
* 2-Oxoadipate <=> Glutaryl-CoA. 2-Oxoadipate + CoA + NAD+ <=> Glutaryl-CoA + CO2 + NADH + H+ (R01933, EC 1.2.1.-). Catalysed by dihydrolipoyl dehydrogenase: odhL, lpdA; 2-oxoglutarate dehydrogenase E2 component (dihydrolipoamide succinyltransferase): sucB.
* Malonyl-[acyl-carrier protein] + Hexadecanoyl-[acp] <=> 3-Oxostearoyl-[acp]. Hexadecanoyl-[acp] + Malonyl-[acyl-carrier protein] <=> 3-Oxostearoyl-[acp] + Acyl-carrier protein + CO2 (R07762, EC 2.3.1.179, 2.3.1.41). Catalysed by 3-oxoacyl-[acyl-carrier-protein] synthase I: CATMQ487_18210, CATMQ487_44280, fabF_2; 3-oxoacyl-[acyl-carrier-protein] synthase II: fabF_1, CATMQ487_44180.
* 3-Oxostearoyl-[acp] <=> (3R)-3-Hydroxyoctadecanoyl-[acyl-carrier protein]. 3-Oxostearoyl-[acp] + NADPH + H+ <=> (3R)-3-Hydroxyoctadecanoyl-[acyl-carrier protein] + NADP+ (R07763, EC 1.1.1.100). Catalysed by 3-oxoacyl-[acyl-carrier protein] reductase: fabG_1, CATMQ487_34560, CATMQ487_40840, CATMQ487_41320, fabG_4, CATMQ487_51960.
* (3R)-3-Hydroxyoctadecanoyl-[acyl-carrier protein] <=> (2E)-Octadecenoyl-[acp]. (3R)-3-Hydroxyoctadecanoyl-[acyl-carrier protein] <=> (2E)-Octadecenoyl-[acp] + H2O (R07764, EC 2.3.1.-, 4.2.1.-). Catalysed by 3-hydroxyacyl-[acyl-carrier-protein] dehydratase: fabZ.
* (2E)-Octadecenoyl-[acp] <=> Octadecanoyl-[acyl-carrier protein]. (2E)-Octadecenoyl-[acp] + NADH + H+ <=> Octadecanoyl-[acyl-carrier protein] + NAD+ (R07765, EC 1.3.1.9). Catalysed by enoyl-[acyl-carrier protein] reductase I: CATMQ487_26890, fabI.
* Retinol <=> Retinal. Retinol + NAD+ <=> Retinal + NADH + H+ (R02124, EC 1.1.1.1). Catalysed by S-(hydroxymethyl)glutathione dehydrogenase / alcohol dehydrogenase: adhC1 (CATMQ487_04710); alcohol dehydrogenase, propanol-preferring: CATMQ487_06250.
* CoA <=> Acyl-carrier protein. CoA + Apo-[acyl-carrier protein] <=> Adenosine 3',5'-bisphosphate + Acyl-carrier protein (R01625, EC 2.7.8.7). Catalysed by holo-[acyl-carrier protein] synthase: acpS (CATMQ487_12770).
* Acetoacetyl-CoA <=> Acetoacetate. Succinyl-CoA + Acetoacetate <=> Succinate + Acetoacetyl-CoA (R00410, EC 2.8.3.5). Catalysed by 3-oxoacid CoA-transferase subunit B: CATMQ487_35580.
* Acetoacetyl-CoA <=> Acetoacetate. ATP + Acetoacetate + CoA <=> AMP + Diphosphate + Acetoacetyl-CoA (R01357, EC 6.2.1.16). Catalysed by acetoacetyl-CoA synthetase: CATMQ487_04960.
* Acetoacetyl-CoA <=> (S)-3-Hydroxybutanoyl-CoA. (S)-3-Hydroxybutanoyl-CoA + NADP+ <=> Acetoacetyl-CoA + NADPH + H+ (R01976, EC 1.1.1.157). Catalysed by 3-hydroxybutyryl-CoA dehydrogenase: hbdA.
* (S)-3-Hydroxybutanoyl-CoA <=> (R)-3-Hydroxybutanoyl-CoA (R03276, EC 5.1.2.3). Catalysed by 3-hydroxyacyl-CoA dehydrogenase / enoyl-CoA hydratase / 3-hydroxybutyryl-CoA epimerase: CATMQ487_32360.
* (R)-3-Hydroxybutanoyl-CoA <=> Poly-beta-hydroxybutyrate. n (R)-3-Hydroxybutanoyl-CoA <=> Poly-beta-hydroxybutyrate + n CoA (R04254, EC 2.3.1.304). Catalysed by poly[(R)-3-hydroxyalkanoate] polymerase subunit PhaC: CATMQ487_09630, phbC1 (CATMQ487_12390), phbC (CATMQ487_34600).
* Poly-beta-hydroxybutyrate <=> (R)-3-((R)-3-Hydroxybutanoyloxy)butanoate. Poly-beta-hydroxybutyrate + H2O <=> Poly[(R)-3-hydroxybutanoate]x + (R)-3-((R)-3-Hydroxybutanoyloxy)butanoate (R05118, EC 3.1.1.75). Catalysed by poly(3-hydroxybutyrate) depolymerase: phaZ (CATMQ487_40030).
* 3-Oxopropanoate <=> beta-Alanine. L-Alanine + 3-Oxopropanoate <=> Pyruvate + beta-Alanine (R00907, EC 2.6.1.18). Catalysed by beta-alanine--pyruvate transaminase: CATMQ487_27690.
* Propanoyl-CoA <=> Propanoyl phosphate. Propanoyl-CoA + Orthophosphate <=> Propanoyl phosphate + CoA (R00921, EC 2.3.1.8). Catalysed by phosphate acetyltransferase: CATMQ487_09670, CATMQ487_12410.
